Zeatin biosynthesis in Klebsiella pneumoniae 361 1301
Subsystem of AGORA2 Klebsiella pneumoniae 361 1301, a genome-scale metabolic model of Klebsiella pneumoniae 361 1301, version 2.01. It holds 3 reactions and 4 genes.
Reactions are grouped by the subsystem they have in other AGORA2 strains.

- ATP + Dimethylallyl diphosphate + H+ ⇌ Isopentenyladenosine-5-triphosphate + Diphosphate in the cytoplasm. 2-Isopentenyl-diphosphate:ATP delta2-isopentenyltransferase, encoded by J050_RS15840 or WP_002918371.1.
- O-Acetyl-L-serine + trans-Zeatin ⇌ Acetate + H+ + Lupinate in the cytoplasm. O-Acetyl-L-serine acetate-lyase (adding N6-substituted adenine), encoded by WP_002895086.1 or WP_002909064.1.
- ADP + Dimethylallyl diphosphate + H+ ⇌ Isopnetenyladenosine-5-diphosphate + Diphosphate in the cytoplasm. 2-Isopentenyl-diphosphate:ADP delta2-isopentenyltransferase, encoded by J050_RS15840 or WP_002918371.1.

Genes: J050_RS15840, WP_002918371.1, WP_002895086.1, WP_002909064.1